metacyc:C4 photosynthetic carbon assimilation cycle, NAD-ME type in Pseudomonas putida KT2440
Subsystem of Pseudomonas putida KT2440 merged with RP_model_1_4 (brsynth/rptools), a genome-scale metabolic model of Pseudomonas putida KT2440. It holds 5 reactions and 3 genes.

reaction | equation | compartment | EC | gene rule | PMID
R57BBA729 | 2-oxoglutarate + L-aspartate <=> oxaloacetate + L-glutamate | cytoplasm | 2.6.1.1 | Q88GK0_PSEPK | -
R29CE564 | H(+) + NADH + oxaloacetate <=> NAD(+) + (S)-malate | cytoplasm | 1.1.1.299, 1.1.1.37 | MDH_PSEPK | -
R841CD691 | NAD(+) + (S)-malate => NADH + CO2 + pyruvate | cytoplasm | 1.1.1.38, 1.1.1.39 | Q88CU5_PSEPK | -
R98D4EF19 | 2-oxoglutarate + L-alanine <=> pyruvate + L-glutamate | cytoplasm | 2.6.1.2 | - | -
R5C2F31DB | CO2 + H2O <=> H(+) + hydrogencarbonate | cytoplasm | 4.2.1.1 | - | -

Genes: MDH_PSEPK, Q88GK0_PSEPK, Q88CU5_PSEPK